A KEGG organism pathway
Organism: Novosphingobium sp. THN1 (Prokaryotes > Bacteria > Alphaproteobacteria > Novosphingobium)
Projected from a reference pathway through KEGG orthologs, so not all of it need apply to this organism.
Only part of this genome's gene assignments is listed here.

Reaction sequence 1
1. Phosphatidate => CDP-diacylglycerol. CTP + Phosphatidate <=> Diphosphate + CDP-diacylglycerol (R01799, EC 2.7.7.41). Catalysed by phosphatidate cytidylyltransferase: C7W88_10320.
2. CDP-diacylglycerol => Phosphatidylserine. CDP-diacylglycerol + L-Serine <=> CMP + Phosphatidylserine (R01800, EC 2.7.8.8). Catalysed by CDP-diacylglycerol---serine O-phosphatidyltransferase: C7W88_10285.
3. Phosphatidylserine => Phosphatidylethanolamine. Phosphatidylserine <=> Phosphatidylethanolamine + CO2 (R02055, EC 4.1.1.65). Catalysed by phosphatidylserine decarboxylase: C7W88_10280.

Further reactions
* sn-Glycerol 3-phosphate <=> Glycerone phosphate. sn-Glycerol 3-phosphate + NAD+ <=> Glycerone phosphate + NADH + H+ (R00842, EC 1.1.1.94). Catalysed by glycerol-3-phosphate dehydrogenase (NAD(P)+): C7W88_02845.
* 1-Acyl-sn-glycerol 3-phosphate => Phosphatidate. Phosphatidate + CoA <=> 1-Acyl-sn-glycerol 3-phosphate + Acyl-CoA (R02241, EC 2.3.1.51). Catalysed by 1-acyl-sn-glycerol-3-phosphate acyltransferase: C7W88_07005.
* sn-Glycerol 3-phosphate <=> Glycerone phosphate. sn-Glycerol 3-phosphate + NADP+ <=> Glycerone phosphate + NADPH + H+ (R00844, EC 1.1.1.94). Catalysed by glycerol-3-phosphate dehydrogenase (NAD(P)+): C7W88_02845.
* sn-Glycerol 3-phosphate <=> Glycerone phosphate. sn-Glycerol 3-phosphate + FAD <=> Glycerone phosphate + FADH2 (R00848, EC 1.1.5.3). Catalysed by glycerol-3-phosphate dehydrogenase: C7W88_19555.
* sn-Glycerol 3-phosphate => 1-Acyl-sn-glycerol 3-phosphate. Acyl phosphate + sn-Glycerol 3-phosphate <=> 1-Acyl-sn-glycerol 3-phosphate + Orthophosphate (R12241, EC 2.3.1.275). Catalysed by acyl phosphate:glycerol-3-phosphate acyltransferase: plsY (C7W88_11805).
* CDP-diacylglycerol => Phosphatidylglycerophosphate. CDP-diacylglycerol + sn-Glycerol 3-phosphate <=> CMP + Phosphatidylglycerophosphate (R01801, EC 2.7.8.5). Catalysed by CDP-diacylglycerol---glycerol-3-phosphate 3-phosphatidyltransferase: pgsA (C7W88_09295).

Other genes on the map
* C7W88_00700: lysophospholipase [K01048; EC 3.1.1.5]

The pathway described above: Glycerophospholipid metabolism - Novosphingobium sp. THN1
KEGG pathway not00564
Class: Metabolism > Lipid metabolism

Modules complete in this genome
* Phosphatidylethanolamine (PE) biosynthesis, PA => PS => PE (M00093)
